Purine synthesis in Enterococcus faecium UAA825
Subsystem of AGORA2 Enterococcus faecium UAA825, a genome-scale metabolic model of Enterococcus faecium UAA825, version 2.01. It holds 11 reactions and 12 genes.

1. adenylsuccinate lyase, EC 4.3.2.2
   N6-(1,2-Dicarboxyethyl)-AMP ⇌ AMP + Fumarate  (cytosol)
   Genes: SKM_RS11325

2. adenylosuccinate lyase, EC 4.3.2.2
   (S)-2-[5-Amino-1-(5-phospho-D-ribosyl)imidazole-4-carboxamido]succinate ⇌ 5-Amino-1-(5-Phospho-D-ribosyl)imidazole-4-carboxamide + Fumarate  (cytosol)
   Genes: SKM_RS11325

3. Phosphoribosylaminoimidazolecarboxamide Formyltransferase, EC 2.1.2.3
   10-Formyltetrahydrofolate + 5-Amino-1-(5-Phospho-D-ribosyl)imidazole-4-carboxamide ⇌ 5-Formamido-1-(5-phospho-D-ribosyl)imidazole-4-carboxamide + 5,6,7,8-Tetrahydrofolate  (cytosol)
   Genes: 1157464.3.1654_12.peg

4. IMP Cyclohydrolase, EC 2.1.2.3, 3.5.4.10
   H2O + IMP ⇌ 5-Formamido-1-(5-phospho-D-ribosyl)imidazole-4-carboxamide  (cytosol)
   Genes: 1157464.3.1654_12.peg

5. Glutamine Phosphoribosyldiphosphate Amidotransferase, EC 2.4.2.14
   L-glutamine + H2O + 5-Phospho-alpha-D-ribose 1-diphosphate → L-glutamate + Diphosphate + 5-Phospho-beta-D-ribosylamine  (cytosol)
   Genes: 1157464.3.1651.peg

6. phosphoribosylglycinamide synthetase, EC 6.3.4.13
   ATP + Glycine + 5-Phospho-beta-D-ribosylamine → ADP + N1-(5-Phospho-D-ribosyl)glycinamide + H+ + phosphate  (cytosol)
   Genes: 1157464.3.1655.peg

7. phosphoribosylglycinamide formyltransferase, irreversible, EC 2.1.2.2
   10-Formyltetrahydrofolate + N1-(5-Phospho-D-ribosyl)glycinamide → N2-Formyl-N1-(5-phospho-D-ribosyl)glycinamide + H+ + 5,6,7,8-Tetrahydrofolate  (cytosol)
   Genes: 1157464.3.1653_3.peg

8. Phosphoribosylformylglycinamidine Synthase, EC 6.3.5.3
   ATP + N2-Formyl-N1-(5-phospho-D-ribosyl)glycinamide + L-glutamine + H2O → ADP + 2-(Formamido)-N1-(5-phospho-D-ribosyl)acetamidine + L-glutamate + H+ + phosphate  (cytosol)
   Genes: 1157464.3.1648_7.peg or 1157464.3.1649_6.peg or 1157464.3.1650_5.peg

9. phosphoribosylaminoimidazole synthase, EC 6.3.3.1
   ATP + 2-(Formamido)-N1-(5-phospho-D-ribosyl)acetamidine → ADP + 5-amino-1-(5-phospho-D-ribosyl)imidazole + 2 H+ + phosphate  (cytosol)
   Genes: 1157464.3.1652_8.peg

10. Phosphoribosylaminoimidazole carboxylase, EC 4.1.1.21
   5-amino-1-(5-phospho-D-ribosyl)imidazole + ATP + Bicarbonate → 5-amino-1-(5-phospho-D-ribosyl)imidazole-4-carboxylate + ADP + H+ + phosphate  (cytosol)
   Genes: 1157464.3.1643_22.peg or 1157464.3.1644_9.peg

11. phosphoribosylaminoimidazolesuccinocarboxamide synthase, EC 6.3.2.6
   5-amino-1-(5-phospho-D-ribosyl)imidazole-4-carboxylate + L-aspartate + ATP → (S)-2-[5-Amino-1-(5-phospho-D-ribosyl)imidazole-4-carboxamido]succinate + ADP + H+ + phosphate  (cytosol)
   Genes: 1157464.3.1647_10.peg

Genes: SKM_RS11325, 1157464.3.1654_12.peg, 1157464.3.1643_22.peg, 1157464.3.1644_9.peg, 1157464.3.1653_3.peg, 1157464.3.1651.peg, 1157464.3.1655.peg, 1157464.3.1652_8.peg, 1157464.3.1647_10.peg, 1157464.3.1648_7.peg, 1157464.3.1649_6.peg, 1157464.3.1650_5.peg